YL2 (AGStecher/OMM12-Resource): sucrose biosynthesis III
Organism: Bifidobacterium animalis
4 reactions and 1 gene.

1. D-glucose-6-phosphate aldose-ketose-isomerase (rxn00558_c0), EC 5.3.1.9
   D-glucose-6-phosphate ⇌ D-fructose-6-phosphate  (cytosol)
   Genes: QQQ90637_1
   KEGG R00771; MetaNetX MNXR106678

2. beta-D-Glucose 6-phosphate ketol-isomerase (rxn02380_c0), EC 5.3.1.9
   beta-D-Glucose 6-phosphate ⇌ D-fructose-6-phosphate  (cytosol)
   Genes: QQQ90637_1

3. alpha-D-Glucose 6-phosphate ketol-isomerase (rxn01977_c0), EC 5.3.1.9
   D-glucose-6-phosphate ⇌ beta-D-Glucose 6-phosphate  (cytosol)
   Genes: QQQ90637_1

4. alpha-D-Glucose 6-phosphate ketol-isomerase (rxn15364_c0), EC 5.3.1.9
   6-O-phosphonato-alpha-D-glucopyranose ⇌ 6-O-phosphonato-beta-D-fructofuranose  (cytosol)
   Genes: QQQ90637_1